One subsystem of Model Exported from COBRA Toolbox (jensenlab/BacterAI), a genome-scale metabolic model of an organism or community that the file does not name: 12 reactions and 8 genes.
The model file names no subsystems; reactions are grouped by the subsystem or pathway that their identifiers have in BiGG, VMH, KEGG or MetaCyc, so a group may be only a fragment of its pathway.

1. 3-Isopropylmalate:NAD+ oxidoreductase, EC 1.1.1.85
   NAD + 3-Isopropylmalate <=> NADH + H+ + 2-isopropyl-3-oxosuccinate  (cytosol)
   Genes: SGO_0907

2. 2-Oxo-4-methyl-3-carboxypentanoate decarboxylation
   H+ + 2-isopropyl-3-oxosuccinate => CO2 + 4-Methyl-2-oxopentanoate  (cytosol)
   Genes: non-enzymatic

3. 3-Carboxy-3-hydroxy-4-methylpentanoate 3-methyl-2-oxobutanoate-lyase, EC 2.3.3.13
   H2O + Acetyl-CoA + 3-Methyl-2-oxobutanoate => CoA + H+ + 2-Isopropylmalate  (cytosol)
   Genes: SGO_0906

4. L-Valine:pyruvate aminotransferase, EC 2.6.1.66
   L-Alanine + 3-Methyl-2-oxobutanoate <=> Pyruvate + L-Valine  (cytosol)
   Genes: SGO_0429

5. 2-aceto-2-hydroxybutanoate synthase, EC 2.2.1.6
   Pyruvate + H+ + 2-Oxobutyrate => CO2 + 2-Aceto-2-hydroxybutanoate  (cytosol)
   Genes: SGO_0526 and SGO_0527

6. (S)-2-Aceto-2-hydroxybutanoate:NADP+ oxidoreductase (isomerizing), EC 1.1.1.86
   2-Aceto-2-hydroxybutanoate <=> (R)-3-Hydroxy-3-methyl-2-oxopentanoate  (cytosol)
   Genes: SGO_0528

7. (R)-2,3-Dihydroxy-3-methylpentanoate:NADP+ oxidoreductase, EC 1.1.1.86
   NADPH + H+ + (R)-3-Hydroxy-3-methyl-2-oxopentanoate <=> NADP + 2,3-Dihydroxy-3-methylvalerate  (cytosol)
   Genes: SGO_0528

8. (R)-2,3-Dihydroxy-3-methylpentanoate hydro-lyase, EC 4.2.1.9
   2,3-Dihydroxy-3-methylvalerate => H2O + (S)-3-Methyl-2-oxopentanoate  (cytosol)
   Genes: SGO_2064

9. (S)-2-acetolactate pyruvate-lyase (carboxylating), EC 2.2.1.6
   2 Pyruvate + H+ => CO2 + (S)-2-Acetolactate  (cytosol)
   Genes: SGO_0526 and SGO_0527

10. (S)-2-Acetolactate methylmutase, EC 1.1.1.86
   (S)-2-Acetolactate <=> 2-Oxo-3-hydroxyisovalerate  (cytosol)
   Genes: SGO_0528

11. (R)-2,3-Dihydroxy-3-methylbutanoate:NADP+ oxidoreductase, EC 1.1.1.86
   NADPH + H+ + 2-Oxo-3-hydroxyisovalerate <=> NADP + (R)-2,3-Dihydroxy-isovalerate  (cytosol)
   Genes: SGO_0528

12. (R)-2,3-Dihydroxy-3-methylbutanoate hydro-lyase, EC 4.2.1.9
   (R)-2,3-Dihydroxy-isovalerate => H2O + 3-Methyl-2-oxobutanoate  (cytosol)
   Genes: SGO_2064

Genes: SGO_0906, SGO_0429, non-enzymatic, SGO_0907, SGO_0528, SGO_2064, SGO_0526, SGO_0527

Subsystem: Valine, leucine and isoleucine biosynthesis